Alternate Carbon Metabolism in an organism or community that the file does not name
Subsystem of iEco1301_UTI89 (cslavenc/allofbiologyateth), a genome-scale metabolic model of an organism or community that the file does not name. It holds 164 reactions and 146 genes.

- H+ + 2-Dehydro-D-gluconate + NADH → D-Gluconate + NAD+ in the cytosol. 2-dehydro-D-gluconate reductase (NADH), encoded by UTI89_C4132.
- H+ + 5-Dehydro-D-gluconate + NADPH ⇌ D-Gluconate + NADP+ in the cytosol. 5-dehydro-D-gluconate reductase (EC 1.1.1.69), encoded by UTI89_C4913.
- ATP + D-Gluconate → H+ + ADP + 6-Phospho-D-gluconate in the cytosol. gluconokinase (EC 2.7.1.12), encoded by (UTI89_C4915) or (UTI89_C3981).
- H+ + NADPH + 2-Dehydro-D-gluconate → D-Gluconate + NADP+ in the cytosol. 2-dehydro-D-gluconate reductase (NADPH) (EC 1.1.1.215), encoded by UTI89_C4132.
- D-Ribulose 5-phosphate ⇌ D-Arabinose 5-phosphate in the cytosol. arabinose-5-phosphate isomerase (EC 5.3.1.13), encoded by (UTI89_C3101) or (UTI89_C3667).
- 1,4-alpha-D-glucan → Maltohexaose in the cytosol. alpha-amylase, encoded by UTI89_C2148.
- Maltohexaose + Maltose → D-Glucose + Maltoheptaose in the cytosol. Amylomaltase (maltohexaose) (EC 2.4.1.25), encoded by UTI89_C3951.
- Acetyl-CoA + D-Glucose ⇌ CoA + 6-Acetyl-D-glucose in the cytosol. D-glucose O-acetyltransferase (EC 2.3.1.79), encoded by UTI89_C0488.
- D-Glucose ⇌ D-Fructose in the cytosol. xylose isomerase (EC 5.3.1.5), encoded by UTI89_C4145.
- ATP + D-Fructose → H+ + ADP + D-Fructose 6-phosphate in the cytosol. hexokinase (D-fructose:ATP) (EC 2.7.1.1), encoded by UTI89_C0417.
- Allulose 6-phosphate ⇌ D-Fructose 6-phosphate in the cytosol. Allulose 6-phosphate epimerase, encoded by UTI89_C4719.
- H2O + D-Fructose 6-phosphate → Phosphate + D-Fructose in the cytosol. D-fructose 6-phosphate phosphatase, encoded by UTI89_C0832.
- D-Mannitol 1-phosphate + NAD+ ⇌ H+ + NADH + D-Fructose 6-phosphate in the cytosol. mannitol-1-phosphate 5-dehydrogenase (EC 1.1.1.17), encoded by UTI89_C4180.
- D-Mannose 6-phosphate ⇌ D-Fructose 6-phosphate in the cytosol. mannose-6-phosphate isomerase (EC 5.3.1.8), encoded by UTI89_C1817.
- D-Sorbitol 6-phosphate + NAD+ ⇌ H+ + NADH + D-Fructose 6-phosphate in the cytosol. sorbitol-6-phosphate dehydrogenase (EC 1.1.1.140), encoded by UTI89_C3098.
- Maltoheptaose + H2O → Maltohexaose + D-Glucose in the cytosol. Maltodextrin glucosidase (maltoheptaose), encoded by UTI89_C0427.
- H2O + Maltohexaose → Maltopentaose + D-Glucose in the cytosol. Maltodextrin glucosidase (maltohexaose), encoded by UTI89_C0427.
- Maltose + Maltopentaose → Maltohexaose + D-Glucose in the cytosol. Amylomaltase (maltopentaose) (EC 2.4.1.25), encoded by UTI89_C3951.
- Phosphate + Maltohexaose ⇌ D-Glucose 1-phosphate + Maltopentaose in the cytosol. Maltodextrin phosphorylase (maltohexaose), encoded by UTI89_C3952.
- Phosphate + Maltopentaose ⇌ D-Glucose 1-phosphate + Maltotetraose in the cytosol. Maltodextrin phosphorylase (maltopentaose), encoded by UTI89_C3952.
- Phosphate + Maltoheptaose ⇌ D-Glucose 1-phosphate + Maltohexaose in the cytosol. Maltodextrin phosphorylase (maltoheptaose), encoded by UTI89_C3952.
- D-Glucose 1-phosphate ⇌ D-Glucose 6-phosphate in the cytosol. phosphoglucomutase (EC 5.4.2.2), encoded by (UTI89_C3088) or (UTI89_C0699) or (UTI89_C1601).
- UDPglucose + D-Glucose 6-phosphate → alpha,alpha'-Trehalose 6-phosphate + H+ + UDP in the cytosol. alpha,alpha-trehalose-phosphate synthase (UDP-forming) (EC 2.4.1.15), encoded by UTI89_C2120.
- alpha,alpha'-Trehalose 6-phosphate + H2O → D-Glucose 6-phosphate + D-Glucose in the cytosol. trehalose-6-phosphate hydrolase (EC 3.2.1.93), encoded by UTI89_C4886.
- alpha,alpha'-Trehalose 6-phosphate + H2O → Phosphate + Trehalose in the cytosol. trehalose-phosphatase (EC 3.1.3.12), encoded by UTI89_C2121.
- H2O + Trehalose → 2 D-Glucose in the cytosol. alpha,alpha-trehalase (EC 3.2.1.28), encoded by UTI89_C4092.
- alpha-D-Galactose 1-phosphate + UDPglucose ⇌ D-Glucose 1-phosphate + UDPgalactose in the cytosol. UDPglucose--hexose-1-phosphate uridylyltransferase (EC 2.7.7.12), encoded by UTI89_C0763.
- UDPglucose ⇌ UDPgalactose in the cytosol. UDPglucose 4-epimerase (EC 5.1.3.2), encoded by UTI89_C0764.
- Maltose + Maltotetraose → Maltopentaose + D-Glucose in the cytosol. Amylomaltase (maltotetraose) (EC 2.4.1.25), encoded by UTI89_C3951.
- H2O + Maltopentaose → Maltotetraose + D-Glucose in the cytosol. Maltodextrin glucosidase (maltopentaose), encoded by UTI89_C0427.
- H2O + Maltotetraose → D-Glucose + Maltotriose in the cytosol. Maltodextrin glucosidase (maltotetraose), encoded by UTI89_C0427.
- Maltotriose + Maltose → Maltotetraose + D-Glucose in the cytosol. Amylomaltase (maltotriose) (EC 2.4.1.25), encoded by UTI89_C3951.
- H2O + Maltotriose → Maltose + D-Glucose in the cytosol. Maltodextrin glucosidase (maltotriose), encoded by UTI89_C0427.
- Acetyl-CoA + Maltose ⇌ CoA + Acetyl-maltose in the cytosol. maltose O-acetyltransferase (EC 2.3.1.79), encoded by UTI89_C0488.
- 1,4-alpha-D-glucan → Maltohexaose in the periplasm. alpha-amylase (periplasm), encoded by UTI89_C4152.
- H2O + Arbutin 6-phosphate → Hydroquinone + D-Glucose 6-phosphate in the cytosol. Arbutin 6-phosphate glucohydrolase (EC 3.2.1.86), encoded by UTI89_C3322.
- N-acetylmuramate 6-phosphate + H2O → N-Acetyl-D-glucosamine 6-phosphate + D-Lactate in the cytosol. N-acetylmuramate 6-phosphate hydrolase, encoded by NONE.
- N-Acetyl-D-glucosamine 6-phosphate + H2O → Acetate + D-Glucosamine 6-phosphate in the cytosol. N-acetylglucosamine-6-phosphate deacetylase (EC 3.5.1.25), encoded by UTI89_C0677.
- Acetyl-CoA + Propionate (n-C3:0) ⇌ Acetate + Propanoyl-CoA in the cytosol. Putative propionate CoA-transferase, encoded by UTI89_C4664.
- Oxaloacetate + Propanoyl-CoA + H2O → CoA + H+ + 2-Methylcitrate in the cytosol. 2-methylcitrate synthase (EC 4.1.3.31), encoded by UTI89_C0366.
- 2-Methylcitrate → H2O + cis-2-Methylaconitate in the cytosol. 2-methylcitrate dehydratase (EC 4.2.1.79), encoded by UTI89_C0367.
- H2O + cis-2-Methylaconitate → methylisocitrate in the cytosol. 2-methylisocitrate dehydratase (EC 4.2.1.99), encoded by UTI89_C0131.
- methylisocitrate ⇌ Pyruvate + Succinate in the cytosol. methylisocitrate lyase (EC 4.1.3.30), encoded by UTI89_C0365.
- 2-Dehydro-3-deoxy-D-galactonate 6-phosphate ⇌ Pyruvate + Glyceraldehyde 3-phosphate in the cytosol. 2-dehydro-3-deoxy-6-phosphogalactonate aldolase (EC 4.1.2.21), encoded by UTI89_C4284.
- D-Tagatose 1,6-biphosphate ⇌ Dihydroxyacetone phosphate + Glyceraldehyde 3-phosphate in the cytosol. Tagatose-bisphosphate aldolase (EC 4.1.2.40), encoded by (UTI89_C3596 and UTI89_C3607) or (UTI89_C2396 and UTI89_C3737).
- L-Fuculose 1-phosphate ⇌ Dihydroxyacetone phosphate + L-Lactaldehyde in the cytosol. L-fuculose 1-phosphate aldolase (EC 4.1.2.17), encoded by (UTI89_C3208) or (UTI89_C3138).
- Glycerol 3-phosphate + NADP+ ⇌ H+ + NADPH + Dihydroxyacetone phosphate in the cytosol. glycerol-3-phosphate dehydrogenase (NADP) (EC 1.1.1.94), encoded by UTI89_C4191.
- L-Rhamnulose 1-phosphate ⇌ Dihydroxyacetone phosphate + L-Lactaldehyde in the cytosol. Rhamnulose-1-phosphate aldolase (EC 4.1.2.19), encoded by UTI89_C4526.
- NAD+ + H2O + L-Lactaldehyde → 2 H+ + NADH + L-Lactate in the cytosol. lactaldehyde dehydrogenase (EC 1.2.1.21), encoded by UTI89_C1651.
- H+ + L-Lactaldehyde + NADH ⇌ (S)-Propane-1,2-diol + NAD+ in the cytosol. lacaldehyde reductase (S-propane-1,2-diol forming) (EC 1.1.1.77), encoded by UTI89_C3207.
- Phosphate + Propanoyl-CoA → CoA + Propanoyl phosphate in the cytosol. Phosphate acetyltransferase, encoded by UTI89_C2611.
- Propanoyl phosphate + ADP ⇌ ATP + Propionate (n-C3:0) in the cytosol. Propionate kinase (EC 2.7.2.1), encoded by UTI89_C3582.
- CoA + ATP + Propionate (n-C3:0) → ADP + Phosphate + Propanoyl-CoA in the cytosol. acetate-CoA ligase (ADP-forming) (EC 6.2.1.13), encoded by UTI89_C0368.
- H2O + D-Glucosamine 6-phosphate → Ammonium + D-Fructose 6-phosphate in the cytosol. glucosamine-6-phosphate deaminase (EC 3.5.99.6), encoded by UTI89_C0678.
- N-Acetyl-D-mannosamine 6-phosphate ⇌ N-Acetyl-D-glucosamine 6-phosphate in the cytosol. N-acetylmannosamine 6-phosphate epimerase, encoded by UTI89_C3690.
- N-Acetylneuraminate → N-Acetyl-D-mannosamine + Pyruvate in the cytosol. N-Acetylneuraminate lyase (EC 4.1.3.3), encoded by UTI89_C3692.
- ATP + N-Acetyl-D-mannosamine → H+ + ADP + N-Acetyl-D-mannosamine 6-phosphate in the cytosol. N-acetyl-D-mannosamine kinase (EC 2.7.1.60), encoded by UTI89_C3689.
- Adenosine + H2O → Adenine + D-Ribose in the cytosol. adenosine hydrolase (EC 3.2.2.8), encoded by UTI89_C0032.
- ATP + D-Ribose → H+ + ADP + alpha-D-Ribose 5-phosphate in the cytosol. ribokinase (EC 2.7.1.15), encoded by UTI89_C4362.
- alpha-D-Ribose 1-phosphate ⇌ alpha-D-Ribose 5-phosphate in the cytosol. phosphopentomutase (EC 5.4.2.7), encoded by (UTI89_P017) or (UTI89_C3912).
- H2O + alpha-D-Ribose 5-phosphate → Phosphate + D-Ribose in the cytosol. ribose 5-phosphate phosphatase, encoded by (UTI89_C0832) or (UTI89_C4287).
- D-Glyceraldehyde + H+ + NADH ⇌ Glycerol + NAD+ in the cytosol. alcohol dehydrogenase (glycerol) (EC 1.1.1.1), encoded by UTI89_C0378.
- Glycerol + NAD+ → H+ + NADH + Dihydroxyacetone in the cytosol. Glycerol dehydrogenase (EC 1.1.1.6), encoded by UTI89_C4581.
- Phosphoenolpyruvate + Dihydroxyacetone → Pyruvate + Dihydroxyacetone phosphate in the cytosol. Dihydroxyacetone phosphotransferase, encoded by UTI89_C1400 and UTI89_C1401 and UTI89_C1402 and UTI89_C2780 and UTI89_C2781.
- ATP + Glycerol → H+ + Glycerol 3-phosphate + ADP in the cytosol. glycerol kinase (EC 2.7.1.30), encoded by UTI89_C4551.
- Glycerol 3-phosphate + H2O → Phosphate + Glycerol in the cytosol. glycerol-3-phosphatase, encoded by UTI89_C0832.
- H2O + NADP+ + Propanal → 2 H+ + NADPH + Propionate (n-C3:0) in the cytosol. aldehyde dehydrogenase (propanal, NADP), encoded by UTI89_C4170.
- NAD+ + Butanal + H2O → 2 H+ + Butyrate (n-C4:0) + NADH in the cytosol. aldehyde dehydrogenase (butanal, NAD), encoded by NONE.
- Butyrate (n-C4:0) + Acetyl-CoA → Acetate + Butanoyl-CoA in the cytosol. Acetyl-CoA:butyrate-CoA transferase (EC 2.8.3.8), encoded by UTI89_C2533 and UTI89_C2534.
- ATP + D-Allose → D-Allose 6-phosphate + H+ + ADP in the cytosol. Allose kinase, encoded by UTI89_C4718.
- D-Allose 6-phosphate ⇌ Allulose 6-phosphate in the cytosol. Allose 6-phosphate isomerase, encoded by UTI89_C4724.
- 2 H+ + Allantoate + 2 H2O → CO2 + 2 Ammonium + (-)-Ureidoglycolate in the cytosol. allantoate amidohydrolase (EC 3.5.3.9), encoded by UTI89_C0546.
- (-)-Ureidoglycolate + NAD+ → Oxalureate + H+ + NADH in the cytosol. ureidoglycolate dehydrogenase (EC 1.1.1.154), encoded by UTI89_C0547.
- D-Altronate → 2-Dehydro-3-deoxy-D-gluconate + H2O in the cytosol. altronate hydrolase (EC 4.2.1.7), encoded by UTI89_C3560.
- 2-Dehydro-3-deoxy-D-gluconate + ATP → H+ + ADP + 2-Dehydro-3-deoxy-D-gluconate 6-phosphate in the cytosol. 2-dehydro-3-deoxygluconokinase (EC 2.7.1.45), encoded by UTI89_C4100.
- L-Arabinose ⇌ L-Ribulose in the cytosol. L-arabinose isomerase (EC 5.3.1.4), encoded by UTI89_C0067.
- ATP + L-Ribulose → L-Ribulose 5-phosphate + H+ + ADP in the cytosol. L-ribulokinase (L-ribulose) (EC 2.7.1.16), encoded by UTI89_C0068.
- L-Ribulose 5-phosphate ⇌ D-Xylulose 5-phosphate in the cytosol. L-ribulose-phosphate 4-epimerase (EC 5.1.3.4), encoded by (UTI89_C4169) or (UTI89_C4837) or (UTI89_C4169).
- L-ascorbate-6-phosphate + H2O → H+ + 3-keto-L-gulonate-6-phosphate in the cytosol. L-ascorbate 6-phosphate lactonase, encoded by UTI89_C4831.
- H+ + 3-keto-L-gulonate-6-phosphate → CO2 + L-Xylulose 5-phosphate in the cytosol. 3-keto-L-gulonate 6-phosphate decarboxylase, encoded by (UTI89_C4835) or (UTI89_C4167).
- L-Xylulose 5-phosphate → L-Ribulose 5-phosphate in the cytosol. L-xylulose 5-phosphate 3-epimerase, encoded by (UTI89_C4836) or (UTI89_C4168).
- H2O + Cytidine → Cytosine + D-Ribose in the cytosol. Cytidine hydrolase (EC 3.2.2.8), encoded by (UTI89_C2466) or (UTI89_C0651) or (UTI89_C0032).
- H2O + 2,3-diaminopropionate → 2 Ammonium + Pyruvate in the cytosol. 2,3-diaminopropionate amonnia lyase (EC 4.3.1.15), encoded by UTI89_C3289.
- 2,5-diketo-D-gluconate + H+ + NADPH → 2-Dehydro-L-gulonate + NADP+ in the cytosol. 2,5-diketo-D-gluconate reductase, encoded by (UTI89_C0226) or (UTI89_C3465).
- 2-Dehydro-L-gulonate + H+ + NADH → L-Idonate + NAD+ in the cytosol. 2-dehydro-L-gulonate reductase (NADH), encoded by UTI89_C4132.
- 5-Dehydro-D-gluconate + H+ + NADH ⇌ L-Idonate + NAD+ in the cytosol. L-idonate 5-dehydrogenase, encoded by UTI89_C4914.
- 2-Dehydro-L-gulonate + H+ + NADPH → L-Idonate + NADP+ in the cytosol. 2-dehydro-L-gulonate reductase (NADPH), encoded by UTI89_C4132.
- 2,5-diketo-D-gluconate + H+ + NADH → 5-Dehydro-D-gluconate + NAD+ in the cytosol. 2,5-diketo-D-gluconate reductase (NADH), encoded by UTI89_C4132.
- 5-Dehydro-D-gluconate + NADPH + H+ → NADP+ + L-Idonate in the cytosol. L-indonate 5-dehydrogenase (NADP), encoded by UTI89_C4914.
- 2,5-diketo-D-gluconate + H+ + NADPH → 5-Dehydro-D-gluconate + NADP+ in the cytosol. 2,5-diketo-D-gluconate reductase (NADPH), encoded by UTI89_C4132.
- H+ + 2,3-Dioxo-L-gulonate + NADH → 3-Dehydro-L-gulonate + NAD+ in the cytosol. 2,3 dioxo-L-gulonate reductase, encoded by UTI89_C4159.
- 3-Dehydro-L-gulonate + ATP → 3-keto-L-gulonate-6-phosphate + H+ + ADP in the cytosol. 3-keto-L-gulonate kinase, encoded by UTI89_C4166.
- L-Fucose ⇌ L-fuculose in the cytosol. L-fucose isomerase (EC 5.3.1.25), encoded by UTI89_C3210.
- ATP + L-fuculose → H+ + ADP + L-Fuculose 1-phosphate in the cytosol. L-fuculokinase (EC 2.7.1.51), encoded by UTI89_C3212.
- H2O + Sucrose 6-phosphate → D-Fructose + D-Glucose 6-phosphate in the cytosol. beta-fructofuranosidase (EC 3.2.1.26), encoded by NONE.
- ATP + D-Fructose 1-phosphate → H+ + ADP + D-Fructose 1,6-bisphosphate in the cytosol. fructose-1-phosphate kinase (EC 2.7.1.56), encoded by UTI89_C2475.
- H2O + D-Fructose 1-phosphate → Phosphate + D-Fructose in the cytosol. fructose-1-phosphatase, encoded by UTI89_C4287.
- Glycerol 2-phosphate + H2O → Glycerol + Phosphate in the periplasm. glycerol 2-phosphate phosphatase (periplasmic), encoded by UTI89_C4681.
- D-Galactarate → 5-Dehydro-4-deoxy-D-glucarate + H2O in the cytosol. galactarate dehydratase (EC 4.2.1.42), encoded by UTI89_C3594.
- 5-Dehydro-4-deoxy-D-glucarate → 2-Hydroxy-3-oxopropanoate + Pyruvate in the cytosol. 5-dehydro-4-deoxyglucarate aldolase (EC 4.1.2.20), encoded by UTI89_C3590.
- Hydroxypyruvate ⇌ 2-Hydroxy-3-oxopropanoate in the cytosol. hydroxypyruvate isomerase (EC 5.3.1.22), encoded by UTI89_C0539.
- 2-Hydroxy-3-oxopropanoate + H+ + NADH ⇌ (R)-Glycerate + NAD+ in the cytosol. tartronate semialdehyde reductase (EC 1.1.1.60), encoded by (UTI89_C0540) or (UTI89_C3588).
- L-Galactonate + NAD+ → H+ + D-Tagaturonate + NADH in the cytosol. L-galactonate oxidoreductase, encoded by UTI89_C5107.
- D-Galacturonate ⇌ D-Tagaturonate in the cytosol. glucuronate isomerase (D-galacturonate) (EC 5.3.1.12), encoded by UTI89_C3561.
- D-Altronate + NAD+ ⇌ H+ + D-Tagaturonate + NADH in the cytosol. tagaturonate reductase (EC 1.1.1.58), encoded by UTI89_C1757.
- D-Galactonate → 2-Dehydro-3-deoxy-D-galactonate + H2O in the cytosol. galactonate dehydratase (EC 4.2.1.6), encoded by UTI89_C4282.
- ATP + 2-Dehydro-3-deoxy-D-galactonate → H+ + ADP + 2-Dehydro-3-deoxy-D-galactonate 6-phosphate in the cytosol. 2-dehydro-3-deoxygalactonokinase (EC 2.7.1.58), encoded by UTI89_C4285.
- beta D-Galactose → D-Galactose in the periplasm. aldose-1-epimerase (EC 5.1.3.3), encoded by UTI89_C0761.
- H2O + Melibiose → D-Galactose + D-Glucose in the cytosol. a-galactosidase (melibiose) (EC 3.2.1.22), encoded by UTI89_C4754.
- ATP + D-Galactose ⇌ alpha-D-Galactose 1-phosphate + H+ + ADP in the cytosol. galactokinase (EC 2.7.1.6), encoded by (UTI89_C2344) or (UTI89_C0762).
- D-Glucarate → 5-Dehydro-4-deoxy-D-glucarate + H2O in the cytosol. glucarate dehydratase (EC 4.2.1.40), encoded by (UTI89_C3194) or (UTI89_C3196).
- Galactitol 1-phosphate + NAD+ ⇌ H+ + D-Tagatose 6-phosphate + NADH in the cytosol. Galactitol-1-phosphate dehydrogenase, encoded by UTI89_C2392.
- ATP + D-Tagatose 6-phosphate → D-Tagatose 1,6-biphosphate + H+ + ADP in the cytosol. Phosphofructokinase (EC 2.7.1.11), encoded by UTI89_C4540.
- D-Glucuronate ⇌ D-Fructuronate in the cytosol. glucuronate isomerase (D-glucuronate) (EC 5.3.1.12), encoded by UTI89_C3561.
- D-Mannonate + NAD+ ⇌ H+ + NADH + D-Fructuronate in the cytosol. Mannonate oxidoreductase (EC 1.1.1.57), encoded by UTI89_C5060.
- 2-methyl-3-hydroxypropionic acid + NAD+ → Unnamed1 + H+ + NADH in the cytosol. 3-hydroxyisobutyrate dehydrogenase, encoded by UTI89_C3136.
- Hydroxypyruvate + H+ + NADH → (R)-Glycerate + NAD+ in the cytosol. Hydroxypyruvate reductase (NADH), encoded by (UTI89_C1164) or (UTI89_C4132).
- Hydroxypyruvate + H+ + NADPH → (R)-Glycerate + NADP+ in the cytosol. Hydroxypyruvate reductase (NADPH), encoded by (UTI89_C1164) or (UTI89_C4132).
- CoA + 2 H2O + cis-dihydrodiol derivative of phenylacetyl-CoA → 3-hydroxyadipyl-CoA + Acetyl-CoA + 3 H+ in the cytosol. Beta-ketoadipyl-CoA thiolase, encoded by NONE.
- Acetyl-CoA + Acetoacetate → Acetoacetyl-CoA + Acetate in the cytosol. acetyl-CoA:acetoacetyl-CoA transferase, encoded by UTI89_C2533 and UTI89_C2534.
- Acetyl-CoA + Hexanoate (n-C6:0) → Hexanoyl-CoA (n-C6:0CoA) + Acetate in the cytosol. Acetyl-CoA:hexanoate-CoA transferase (EC 2.8.3.8), encoded by UTI89_C2533 and UTI89_C2534.
- 5-dehydro-4-deoxy-D-glucuronate ⇌ 3-deoxy-D-glycero-2,5-hexodiulosonate in the cytosol. 5-keto 4-deoxyuronate isomerase, encoded by UTI89_C3279.
- Lactose + H2O → D-Galactose + D-Glucose in the cytosol. b-galactosidase (EC 3.2.1.23), encoded by UTI89_C0373.
- H2O + Lactose → D-Galactose + D-Glucose in the periplasm. b-galactosidase (EC 3.2.1.108), encoded by UTI89_C2435.
- L-Lyxose → L-Xylulose in the cytosol. Lyxose isomerase, encoded by UTI89_C4527.
- ATP + L-Xylulose → L-Xylulose 5-phosphate + H+ + ADP in the cytosol. L-xylulokinase (EC 2.7.1.53), encoded by (UTI89_C0068) or (UTI89_C4166).
- D-Malate + NAD+ → CO2 + Pyruvate + NADH in the cytosol. malate decarboxylating oxidoreductase (decarboxylating) (EC 1.1.1.83), encoded by NONE.
- (R)-Methylmalonyl-CoA ⇌ (S)-Methylmalonyl-CoA in the cytosol. methylmalonyl-CoA epimerase (EC 5.1.99.1), encoded by NONE.
- D-Mannonate → 2-Dehydro-3-deoxy-D-gluconate + H2O in the cytosol. D-mannonate hydrolyase (EC 4.2.1.8), encoded by UTI89_C5059.
- 2-Oxobutanoate + CoA → Propanoyl-CoA + Formate in the cytosol. 2-Oxobutanoate formate lyase, encoded by (UTI89_C0980 and UTI89_C0981 and UTI89_C2947) or (UTI89_C0980 and UTI89_C0981) or (UTI89_C0980 and UTI89_C3581).
- Unnamed3 + H2O → D-Glucose 6-phosphate + D-Glucose in the cytosol. 6-phospho-beta-glucosidase, encoded by UTI89_C1947.
- H2O + 2-Phosphoglycolate → Phosphate + Glycolate in the cytosol. Phosphoglycolate phosphatase (EC 3.1.3.18), encoded by UTI89_C3917.
- Ubiquinone-8 + Glycolate → Glyoxylate + Ubiquinol-8 in the cytosol. Glycolate oxidase, encoded by UTI89_C3425 and spontaneous.
- Menaquinone 8 + Glycolate → Menaquinol 8 + Glyoxylate in the cytosol. Glycolate oxidase, encoded by UTI89_C3425 and spontaneous.
- 2-Demethylmenaquinone 8 + Glycolate → 2-Demethylmenaquinol 8 + Glyoxylate in the cytosol. Glycolate oxidase, encoded by UTI89_C3425 and spontaneous.
- myo-Inositol hexakisphosphate + 6 H2O → 6 Phosphate + myo-Inositol in the periplasm. Phytase (periplasm), encoded by UTI89_C1058.
- D-Mannose 1-phosphate ⇌ D-Mannose 6-phosphate in the cytosol. phosphomannomutase (EC 5.4.2.8), encoded by UTI89_C2348.
- H2O + D-Mannose 6-phosphate → Phosphate + D-Mannose in the cytosol. mannose 6-phosphate phosphatase, encoded by UTI89_C0832.
- ATP + D-Mannose → D-Mannose 6-phosphate + H+ + ADP in the cytosol. hexokinase (D-mannose:ATP) (EC 2.7.1.7), encoded by NONE.
- 2-Deoxy-D-ribose 1-phosphate ⇌ 2-Deoxy-D-ribose 5-phosphate in the cytosol. phosphopentomutase 2 (deoxyribose) (EC 5.4.2.7), encoded by UTI89_P017.
- 2-Deoxy-D-ribose 5-phosphate → Glyceraldehyde 3-phosphate + Acetaldehyde in the cytosol. deoxyribose-phosphate aldolase (EC 4.1.2.4), encoded by UTI89_P015.
- NADP+ + Acetaldehyde + H2O → 2 H+ + Acetate + NADPH in the cytosol. aldehyde dehydrogenase (acetaldehyde, NADP) (EC 1.2.1.4), encoded by UTI89_C4170.
- ATP + alpha-D-Ribose 1-phosphate → D-Ribose 1,5-bisphosphate + H+ + ADP in the cytosol. ribose 1-phosphokinase, encoded by UTI89_C3890.
- ATP + D-Ribose 1,5-bisphosphate → ADP + 5-Phospho-alpha-D-ribose 1-diphosphate in the cytosol. ribose-1,5-bisphosphokinase, encoded by UTI89_C4729.
- alpha-D-Ribose 5-phosphate + H2O → Phosphate + D-Ribose in the periplasm. ribose 5-phosphate phosphatase, encoded by UTI89_C4681.
- L-rhamnonate ⇌ H2O + 2-keto-3-deoxy-L-rhamnonate (KDR) in the cytosol. L-rhamnonate dehydratase, encoded by UTI89_C2559.
- L-Rhamnose ⇌ L-Rhamnulose in the cytosol. L-rhamnose isomerase (EC 5.3.1.14), encoded by UTI89_C4527.
- ATP + L-Rhamnulose → L-Rhamnulose 1-phosphate + H+ + ADP in the cytosol. rhamnulokinase (EC 2.7.1.5), encoded by UTI89_C4528.
- L-tartrate → Oxaloacetate + H2O in the cytosol. L(+)-tartrate dehydratase (EC 4.2.1.32), encoded by UTI89_C3533 and UTI89_C3534.
- O2 + 2-Oxoglutarate + Taurine → CO2 + H+ + Aminoacetaldehyde + Sulfite + Succinate in the cytosol. Taurine dioxygenase (EC 1.14.11.17), encoded by UTI89_C0389.
- Trehalose + H2O → 2 D-Glucose in the periplasm. alpha,alpha-trehalase (periplasm) (EC 3.2.1.28), encoded by UTI89_C1399.
- UDP-N-acetyl-D-galactosamine + H2O → N-Acetyl-D-galactosamine 1-phosphate + 2 H+ + UMP in the periplasm. UDP-N-acetyl-D-galactosamine pyrophosphohydrolase (periplasm) (EC 3.6.1.45), encoded by (UTI89_C0510) or (UTI89_C4573).
- H2O + N-Acetyl-D-galactosamine 1-phosphate → Phosphate + N-Acetyl-D-galactosamine in the periplasm. N-acetyl-D-galactosamine 1-phosphatase (periplasm) (EC 3.1.3.10), encoded by NONE.
- UDP-N-acetyl-D-glucosamine + H2O → N-Acetyl-D-glucosamine 1-phosphate + 2 H+ + UMP in the periplasm. UDP-N-acetyl-D-glucosamine pyrophosphohydrolase (periplasm) (EC 3.6.1.45), encoded by (UTI89_C0510) or (UTI89_C4573).
- N-Acetyl-D-glucosamine 1-phosphate + H2O → N-Acetyl-D-glucosamine + Phosphate in the periplasm. N-acetyl-D-glucosamine 1-phosphatase (periplasm) (EC 3.1.3.10), encoded by NONE.
- H2O + UDPgalactose → 2 H+ + UMP + alpha-D-Galactose 1-phosphate in the periplasm. UDPgalactose pyrophosphohydrolase (EC 3.6.1.45), encoded by (UTI89_C0510) or (UTI89_C4573).
- H2O + alpha-D-Galactose 1-phosphate → D-Galactose + Phosphate in the periplasm. D-galactose 1-phosphatase (EC 3.1.3.10), encoded by UTI89_C1074.
- UDPglucose + H2O → UMP + 2 H+ + D-Glucose 1-phosphate in the periplasm. UDPglucose pyrophosphohydrolase (EC 3.6.1.45), encoded by (UTI89_C0510) or (UTI89_C4573).
- H2O + UDP-D-glucuronate → 2 H+ + UMP + D-Glucuronate 1-phosphate in the periplasm. UDP-D-glucuronate pyrophosphohydrolase (periplasm) (EC 3.6.1.45), encoded by (UTI89_C0510) or (UTI89_C4573).
- D-Glucuronate 1-phosphate + H2O → D-Glucuronate + Phosphate in the periplasm. Glucuronate 1-phosphate phosphatase (periplasm), encoded by NONE.
- Uridine + H2O → Uracil + D-Ribose in the cytosol. Uridine hydrolase (EC 3.2.2.8), encoded by (UTI89_C2466) or (UTI89_C0651) or (UTI89_C0032).
- isoprimeverose → D-Xylose + D-Glucose in the cytosol. alpha-xylosidase, encoded by UTI89_C4249.
- D-Xylose ⇌ D-Xylulose in the cytosol. xylose isomerase (EC 5.3.1.5), encoded by UTI89_C4145.
- ATP + D-Xylulose → D-Xylulose 5-phosphate + H+ + ADP in the cytosol. xylulokinase (EC 2.7.1.17), encoded by (UTI89_C4144) or (UTI89_C0068).